Cardiolipin Biosynthesis CL(10:0/11:0/14:0/i-16:0) (SMP0175984, PW177676)

Organism: Homo sapiens
Category: Metabolic

Summary:
Cardiolipin (CL) is an important component of the inner mitochondrial membrane where it constitutes about 20% of the total lipid composition. It is essential for the optimal function of numerous enzymes that are involved in mitochondrial energy metabolism (Wikipedia). Cardiolipin biosynthesis occurs mainly in the mitochondria, but there also exists an alternative synthesis route for CDP-diacylglycerol that takes place in the endoplasmic reticulum. This second route may supplement this pathway. All membrane-localized enzymes are coloured dark green in the image. First, dihydroxyacetone phosphate (or glycerone phosphate) from glycolysis is used by the cytosolic enzyme glycerol-3-phosphate dehydrogenase [NAD(+)] to synthesize sn-glycerol 3-phosphate. Second, the mitochondrial outer membrane enzyme glycerol-3-phosphate acyltransferase esterifies an acyl-group to the sn-1 position of sn-glycerol 3-phosphate to form 1-acyl-sn-glycerol 3-phosphate (lysophosphatidic acid or LPA). Third, the enzyme 1-acyl-sn-glycerol-3-phosphate acyltransferase converts LPA into phosphatidic acid (PA or 1,2-diacyl-sn-glycerol 3-phosphate) by esterifying an acyl-group to the sn-2 position of the glycerol backbone. PA is then transferred to the inner mitochondrial membrane to continue cardiolipin synthesis. Fourth, magnesium-dependent phosphatidate cytidylyltransferase catalyzes the conversion of PA into CDP-diacylglycerol. Fifth, CDP-diacylglycerol--glycerol-3-phosphate 3-phosphatidyltransferase synthesizes phosphatidylglycerophosphate (PGP). Sixth, phosphatidylglycerophosphatase and protein-tyrosine phosphatase dephosphorylates PGP to form phosphatidylglycerol (PG). Last, cardiolipin synthase catalyzes the synthesis of cardiolipin by transferring a phosphatidyl group from a second CDP-diacylglycerol to PG. It requires a divalent metal cation cofactor.

Proteins:
Glycerol-3-phosphate dehydrogenase [NAD(+)], cytoplasmic (GPD1, P21695); 1-Acyl-sn-glycerol-3-phosphate acyltransferase epsilon (AGPAT5, Q9NUQ2); Phosphatidate cytidylyltransferase 2 (CDS2, O95674); CDP-diacylglycerol--glycerol-3-phosphate 3-phosphatidyltransferase, mitochondrial (PGS1, Q32NB8); Phosphatidylglycerophosphatase and protein-tyrosine phosphatase 1 (PTPMT1, Q8WUK0); Cardiolipin synthase (CRLS1, Q9UJA2); Glycerol-3-phosphate acyltransferase

Genes in the diagram:
GPAM

Metabolites:
Coenzyme A; Cytidine monophosphate; Cytidine triphosphate; Decanoyl-CoA; Dihydroxyacetone phosphate; Glycerol 3-phosphate; Hydrogen Ion; LysoPA(10:0/0:0); NAD; NADH; PG(16:0/16:0); Phosphate; Pyrophosphate; Undecanoyl-CoA; Water

Reactions among these elements:
1. Dihydroxyacetone phosphate + NADH => Glycerol 3-phosphate + NAD; catalysed by Glycerol-3-phosphate dehydrogenase [NAD(+)], cytoplasmic (GPD1)
2. Decanoyl-CoA + Glycerol 3-phosphate => Coenzyme A + LysoPA(10:0/0:0); catalysed by Glycerol-3-phosphate acyltransferase (GPAM), glycerol-3-phosphate acyltransferase

References:
PMID 16678169, PMID 21173190, PMID 22409430, PMID 18238778, PMID 16460752, PMID 24549054, PMID 7772607, PMID 14702039, PMID 17974005